Cysteine Metabolism in Escherichia coli str. K-12 substr. MG1655
Subsystem of m9-EX_glc__D_e:10.0-EX_glu__L_e:8.33Context_Model (extrevaro/e-merlin), a genome-scale metabolic model of Escherichia coli str. K-12 substr. MG1655. It holds 12 reactions and 24 genes.
The model file names no subsystems; reactions are grouped by the subsystem or pathway that their identifiers have in BiGG, VMH, KEGG or MetaCyc, so a group may be only a fragment of its pathway.

1. Alanyl aminopeptidase (cys-gly), EC 3.4.11.1, 3.4.11.2, 3.4.11.23
   Cys Gly C5H10N2O3S + H2O => L-Cysteine + Glycine  (cytosol)
   Genes: pepD [b0237] or pepN [b0932] or pepB [b2523] or pepA [b4260]

2. Cysteine Desulfhydrase, EC 4.4.1.1, 4.4.1.28, 4.4.1.8
   L-Cysteine + H2O => Hydrogen sulfide + Ammonium + Pyruvate  (cytosol)
   Genes: metC [b3008] or tnaA [b3708]

3. Cysteine synthase, EC 2.5.1.47, 2.5.1.65
   O-Acetyl-L-serine + Hydrogen sulfide => Acetate + L-Cysteine + H+  (cytosol)
   Genes: cysK [b2414] or cysM [b2421]

4. L-cysteine sulfinic acid desulfurase, EC 4.1.1.12, 4.4.1.1
   3-Sulfino-L-alanine + 2 H+ => L-Alanine + Sulfur dioxide  (cytosol)
   Genes: csdA [b2810]

5. 3-mercaptopyruvate sulfurtransferase, EC 2.8.1.2
   Hydrogen cyanide + Mercaptopyruvate => H+ + Pyruvate + Thiocyanate  (cytosol)
   Genes: sseA [b2521]

6. Sulfate adenyltransferase, EC 2.7.7.4
   ATP C10H12N5O13P3 + GTP C10H12N5O14P3 + H2O + Sulfate => Adenosine 5'-phosphosulfate + GDP C10H12N5O11P2 + Phosphate + Diphosphate  (cytosol)
   Genes: cysN [b2751] and cysD [b2752]

7. Adenylyl-sulfate kinase, EC 2.7.1.25
   Adenosine 5'-phosphosulfate + ATP C10H12N5O13P3 => ADP C10H12N5O10P2 + H+ + 3'-Phosphoadenylyl sulfate  (cytosol)
   Genes: cysC [b2750]

8. Phosphoadenylyl-sulfate reductase (thioredoxin), EC 1.8.4.8
   3'-Phosphoadenylyl sulfate + Reduced thioredoxin => 2 H+ + Adenosine 3',5'-bisphosphate + Sulfite + Oxidized thioredoxin  (cytosol)
   Genes: (trxC [b2582] and cysH [b2762]) or (cysH [b2762] and trxA [b3781])

9. 3',5'-bisphosphate nucleotidase, EC 3.1.3.7, 3.1.3.97
   H2O + Adenosine 3',5'-bisphosphate => AMP C10H12N5O7P + Phosphate  (cytosol)
   Genes: cysQ [b4214]

10. Sulfite reductase (NADPH2), EC 1.8.1.2
   5 H+ + 3 Nicotinamide adenine dinucleotide phosphate - reduced + Sulfite => 3 H2O + Hydrogen sulfide + 3 Nicotinamide adenine dinucleotide phosphate  (cytosol)
   Genes: cysI [b2763] and cysJ [b2764]

11. Phosphoadenylyl-sulfate reductase (glutaredoxin), EC 1.8.4.8
   Glutaredoxin (reduced) + 3'-Phosphoadenylyl sulfate => Glutaredoxin (oxidized) + 2 H+ + Adenosine 3',5'-bisphosphate + Sulfite  (cytosol)
   Genes: (grxA [b0849] and cysH [b2762]) or (grxB [b1064] and cysH [b2762]) or (grxD [b1654] and cysH [b2762]) or (cysH [b2762] and grxC [b3610])

12. Serine O-acetyltransferase, EC 2.3.1.30
   Acetyl-CoA + L-Serine <=> O-Acetyl-L-serine + Coenzyme A  (cytosol)
   Genes: cysE [b3607]